AGORA2 Pseudomonas sp HPB0071: Ubiquinone and other terpenoid-quinone biosynthesis
Organism: Pseudomonas sp HPB0071
19 reactions and 7 genes.
Reactions are grouped by the subsystem they have in other AGORA2 strains.

- chorismate → 4-hydroxybenzoate + Pyruvate in the cytoplasm. Chorismate pyruvate lyase (EC 4.1.3.40), encoded by HMPREF1487_RS07460.
- 4-hydroxybenzoate + all-trans-Octaprenyl diphosphate → 3-Octaprenyl-4-hydroxybenzoate + Diphosphate in the cytoplasm. Hydroxybenzoate octaprenyltransferase (EC 2.5.1.39), encoded by HMPREF1487_RS07465.
- 3-Octaprenyl-4-hydroxybenzoate + H+ → 2-Octaprenylphenol + CO2 in the cytoplasm. Octaprenyl-hydroxybenzoate decarboxylase (EC 4.1.1.-), encoded by HMPREF1487_RS10855.
- 2-Octaprenylphenol + H+ + NADPH + O2 → 2-Octaprenyl-6-hydroxyphenol + H2O + NADP+ in the cytoplasm. R04987 (EC 1.14.13.-), encoded by HMPREF1487_RS10920.
- 2-Octaprenyl-6-hydroxyphenol + S-Adenosyl-L-methionine → 2-Octaprenyl-6-methoxyphenol + S-Adenosyl-L-homocysteine + H+ in the cytoplasm. 2-octaprenyl-6-hydroxyphenol methylase (EC 2.1.1.222, 2.1.1.64), encoded by HMPREF1487_RS16645 or HMPREF1487_RS16645.
- 2-Octaprenyl-6-methoxyphenol + 2 ATP + 3 H2O + NAD+ → 2-Octaprenyl-6-methoxy-1,4-benzoquinol + 2 ADP + 3 H+ + NADH + 2 phosphate in the cytoplasm. 2-octaprenyl-6-methoxyphenol hydroxylase (anaerobic) (EC 1.14.13.-), no gene assigned.
- 2-Octaprenyl-6-methoxy-1,4-benzoquinol + S-Adenosyl-L-methionine → 2-Octaprenyl-3-methyl-6-methoxy- 1,4-benzoquinol + S-Adenosyl-L-homocysteine + H+ in the cytoplasm. 2-Octaprenyl-6-methoxy-benzoquinol methylase (EC 2.1.1.201), encoded by HMPREF1487_RS12510.
- 2-Octaprenyl-3-methyl-6-methoxy- 1,4-benzoquinol + 2 ATP + 3 H2O + NAD+ → 2-Octaprenyl-3-methyl-5-hydroxy-6-methoxy-1,4-benzoquinol + 2 ADP + 3 H+ + NADH + 2 phosphate in the cytoplasm. 2-Octaprenyl-3-methyl-6-methoxy-1,4-benzoquinol hydroxylase (anaerobic) (EC 1.14.13.-), no gene assigned.
- 2-Octaprenyl-3-methyl-5-hydroxy-6-methoxy-1,4-benzoquinol + S-Adenosyl-L-methionine → S-Adenosyl-L-homocysteine + H+ + Ubiquinol-8 in the cytoplasm. 3-Dimethylubiquinonol 3-methyltransferase (EC 2.1.1.64), encoded by HMPREF1487_RS16645.
- S-Adenosyl-L-methionine + 2-Octaprenyl-3-methyl-5-hydroxy-6-methoxy-1,4-benzoquinone ⇌ S-Adenosyl-L-homocysteine + Ubiquinone-8 in the cytoplasm. 3-demethylubiquinone-9 3-o-methyltransferase (EC 2.1.1.64), encoded by HMPREF1487_RS16645 or HMPREF1487_RS16645.
- 2-Octaprenyl-6-methoxyphenol + NADPH + O2 → 2-Octaprenyl-6-methoxy-1,4-benzoquinone + H2O + H+ + NADP+ in the cytoplasm. rxn03396, encoded by HMPREF1487_RS10915.
- 2-Octaprenylphenol + 2 ATP + 3 H2O + NAD+ → 2-Octaprenyl-6-hydroxyphenol + 2 ADP + 3 H+ + NADH + 2 phosphate in the cytoplasm. 2-Octaprenylphenol hydroxylase (anaerobic), no gene assigned.
- chorismate ⇌ Isochorismate in the cytoplasm. isochorismate synthase (EC 5.4.99.6), no gene assigned.
- Isochorismate + Succinic semialdehyde → 2-Succinyl-6-hydroxy-2,4-cyclohexadiene-1-carboxylate + Pyruvate in the cytoplasm. 2-succinyl-6-hydroxy-2,4-cyclohexadiene-1-carboxylate synthase (EC 4.2.99.20), no gene assigned.
- 2-Succinyl-6-hydroxy-2,4-cyclohexadiene-1-carboxylate → H2O + o-Succinylbenzoate in the cytoplasm. O-succinylbenzoate-CoA synthase (EC 4.2.1.-), no gene assigned.
- ATP + CoA + o-Succinylbenzoate → AMP + Diphosphate + O-Succinylbenzoyl-CoA in the cytoplasm. o-succinylbenzoate-CoA ligase (EC 6.2.1.26), no gene assigned.
- O-Succinylbenzoyl-CoA → CoA + 1,4-Dihydroxy-2-naphthoate in the cytoplasm. naphthoate synthase (EC 4.1.3.36), no gene assigned.
- 1,4-Dihydroxy-2-naphthoate + H+ + all-trans-Octaprenyl diphosphate → 2-Demethylmenaquinol 8 + CO2 + Diphosphate in the cytoplasm. 1,4-dihydroxy-2-naphthoate octaprenyltransferase (EC 2.5.1.74), no gene assigned.
- 2-Demethylmenaquinol 8 + S-Adenosyl-L-methionine → S-Adenosyl-L-homocysteine + H+ + Menaquinol 8 in the cytoplasm. S-adenosylmethione:2-demthylmenaquinole methyltransferase (menaquinone 8) (EC 2.1.1.163), no gene assigned.